One subsystem of blankName (saracardoso/Metabolic_Models), a genome-scale metabolic model of Homo sapiens: 13 reactions and 10 genes.

reaction | equation | compartment | EC | gene rule | PMID
MAR03522 | 4(R),8-dimethyl-nonanoyl-CoA + FAD → 4(R),8-dimethyl-trans-2-nonenoyl-CoA + FADH2 | mitochondria | 1.3.8.7, 1.3.8.8 | ACADL or ACADM | 10407780, 9819701, 9469587, 10407780, 9819701, 9469587
MAR03523 | 4(R),8-dimethyl-trans-2-nonenoyl-CoA + H2O → 3(S)-hydroxy-4(R),8-dimethyl-nonanoyl-CoA | mitochondria | 4.2.1.17 | HADHA and EHHADH and ECHS1 | 10407780, 9819701, 9469587, 10407780, 9819701, 9469587
MAR03524 | 3(S)-hydroxy-4(R),8-dimethyl-nonanoyl-CoA + NAD+ → 3-oxo-4(R),8-dimethyl-nonanoyl-CoA + H+ + NADH | mitochondria | 1.1.1.35, 1.1.1.211 | HSD17B10 and HADHA and HADH | 10407780, 9819701, 9469587, 10407780, 9819701, 9469587
MAR03525 | 3-oxo-4(R),8-dimethyl-nonanoyl-CoA + CoA → 2(R),6-dimethyl-heptanoyl-CoA + acetyl-CoA | mitochondria | 2.3.1.16, 1.1.1.211 | HADHA and HADHB and ACAA2 | 10407780, 9819701, 9469587, 10407780, 9819701, 9469587
MAR03526 | 2(R),6-dimethyl-heptanoyl-CoA → 2(S),6-dimethyl-heptanoyl-CoA | mitochondria | 5.1.99.4 | AMACR | 10407780, 9819701, 9469587, 10407780, 9819701, 9469587
MAR03527 | 2(S),6-dimethyl-heptanoyl-CoA + FAD → 2,6-dimethyl-trans-2-heptenoyl-CoA + FADH2 | mitochondria | 1.3.8.7, 1.3.8.8 | ACADL or ACADM | 10407780, 9819701, 9469587, 9819701, 9469587, 10407780
MAR03528 | 2,6-dimethyl-trans-2-heptenoyl-CoA + H2O → 3(S)-hydroxy-2(S),6-dimethyl-heptanoyl-CoA | mitochondria | 4.2.1.17 | HADHA and EHHADH and ECHS1 | 9469587, 10407780, 9819701, 9469587, 10407780, 9819701
MAR03529 | 3(S)-hydroxy-2(S),6-dimethyl-heptanoyl-CoA + NAD+ → 3-oxo-(2S)-methylisocapryloyl-CoA + H+ + NADH | mitochondria | 1.1.1.35, 1.1.1.211 | HSD17B10 and HADHA and HADH | 10407780, 9819701, 9469587, 10407780, 9819701, 9469587
MAR03530 | 3-oxo-(2S)-methylisocapryloyl-CoA + CoA → 4-methyl-pentanoyl-CoA + propanoyl-CoA | mitochondria | 2.3.1.16, 1.1.1.211 | HADHA and HADHB and ACAA2 | 10407780, 9819701, 9469587, 10407780, 9819701, 9469587
MAR03531 | 4-methyl-pentanoyl-CoA + FAD → 4-methyl-trans-2-pentenoyl-CoA + FADH2 | mitochondria | 1.3.8.7, 1.3.8.8 | ACADL or ACADM | 9469587, 9819701, 9819701, 10407780, 10407780, 9469587
MAR03532 | 4-methyl-trans-2-pentenoyl-CoA + H2O → 3(S)-hydroxy-4-methyl-pentanoyl-CoA | mitochondria | 4.2.1.17 | HADHA and EHHADH and ECHS1 | 10407780, 9819701, 9469587, 10407780, 9819701, 9469587
MAR03533 | 3(S)-hydroxy-4-methyl-pentanoyl-CoA + NAD+ → 3-oxo-4-methyl-pentanoyl-CoA + H+ + NADH | mitochondria | 1.1.1.35, 1.1.1.211 | HSD17B10 and HADHA and HADH | 10407780, 9819701, 9469587, 10407780, 9819701, 9469587
MAR03534 | 3-oxo-4-methyl-pentanoyl-CoA + CoA → acetyl-CoA + isobutyryl-CoA | mitochondria | 2.3.1.16, 1.1.1.211 | HADHA and HADHB and ACAA2 | 10407780, 9819701, 9469587, 10407780, 9819701, 9469587

Genes: ACADL, ACADM, HADHA, EHHADH, ECHS1, HSD17B10, HADH, HADHB, ACAA2, AMACR

Subsystem: Beta oxidation of branched-chain fatty acids (mitochondrial)